Cardiolipin Biosynthesis CL(10:0/12:0/13:0/i-21:0) (SMP0176490, PW178182)

Organism: Homo sapiens
Category: Metabolic

Description
Cardiolipin (CL) is an important component of the inner mitochondrial membrane where it constitutes about 20% of the total lipid composition. It is essential for the optimal function of numerous enzymes that are involved in mitochondrial energy metabolism (Wikipedia). Cardiolipin biosynthesis occurs mainly in the mitochondria, but there also exists an alternative synthesis route for CDP-diacylglycerol that takes place in the endoplasmic reticulum. This second route may supplement this pathway. All membrane-localized enzymes are coloured dark green in the image. First, dihydroxyacetone phosphate (or glycerone phosphate) from glycolysis is used by the cytosolic enzyme glycerol-3-phosphate dehydrogenase [NAD(+)] to synthesize sn-glycerol 3-phosphate. Second, the mitochondrial outer membrane enzyme glycerol-3-phosphate acyltransferase esterifies an acyl-group to the sn-1 position of sn-glycerol 3-phosphate to form 1-acyl-sn-glycerol 3-phosphate (lysophosphatidic acid or LPA). Third, the enzyme 1-acyl-sn-glycerol-3-phosphate acyltransferase converts LPA into phosphatidic acid (PA or 1,2-diacyl-sn-glycerol 3-phosphate) by esterifying an acyl-group to the sn-2 position of the glycerol backbone. PA is then transferred to the inner mitochondrial membrane to continue cardiolipin synthesis. Fourth, magnesium-dependent phosphatidate cytidylyltransferase catalyzes the conversion of PA into CDP-diacylglycerol. Fifth, CDP-diacylglycerol--glycerol-3-phosphate 3-phosphatidyltransferase synthesizes phosphatidylglycerophosphate (PGP). Sixth, phosphatidylglycerophosphatase and protein-tyrosine phosphatase dephosphorylates PGP to form phosphatidylglycerol (PG). Last, cardiolipin synthase catalyzes the synthesis of cardiolipin by transferring a phosphatidyl group from a second CDP-diacylglycerol to PG. It requires a divalent metal cation cofactor.

Reactions among these elements
1. Dihydroxyacetone phosphate + NADH => Glycerol 3-phosphate + NAD; catalysed by Glycerol-3-phosphate dehydrogenase [NAD(+)], cytoplasmic (GPD1)
2. Decanoyl-CoA + Glycerol 3-phosphate => Coenzyme A + LysoPA(10:0/0:0); catalysed by Glycerol-3-phosphate acyltransferase (GPAM), glycerol-3-phosphate acyltransferase
3. LysoPA(10:0/0:0) + Lauroyl-CoA => Coenzyme A + PA(10:0/12:0); catalysed by 1-Acyl-sn-glycerol-3-phosphate acyltransferase epsilon

Proteins
Glycerol-3-phosphate dehydrogenase [NAD(+)], cytoplasmic (GPD1, P21695); 1-Acyl-sn-glycerol-3-phosphate acyltransferase epsilon (AGPAT5, Q9NUQ2); Phosphatidate cytidylyltransferase 2 (CDS2, O95674); CDP-diacylglycerol--glycerol-3-phosphate 3-phosphatidyltransferase, mitochondrial (PGS1, Q32NB8); Phosphatidylglycerophosphatase and protein-tyrosine phosphatase 1 (PTPMT1, Q8WUK0); Cardiolipin synthase (CRLS1, Q9UJA2); Glycerol-3-phosphate acyltransferase

Genes in the diagram
GPAM

Metabolites
CDP-DG(10:0/12:0); Coenzyme A; Cytidine monophosphate; Cytidine triphosphate; Decanoyl-CoA; Dihydroxyacetone phosphate; Glycerol 3-phosphate; Hydrogen Ion; Lauroyl-CoA; LysoPA(10:0/0:0); NAD; NADH; PA(10:0/12:0); PG(16:0/16:0); PGP(10:0/12:0); Phosphate; Pyrophosphate; Water

References
PMID 16678169, PMID 21173190, PMID 22409430, PMID 16460752, PMID 24549054, PMID 7772607, PMID 14702039, PMID 17974005